Tropane, piperidine and pyridine alkaloid biosynthesis in Sulfurimonas denitrificans (strain ATCC 33889 / DSM 1251)
Subsystem of Path2Models BMID000000141216, a genome-scale metabolic model of Sulfurimonas denitrificans (strain ATCC 33889 / DSM 1251). It holds 4 reactions and 4 genes.
The model assigns no subsystems; reactions are grouped by the KEGG pathway of their KEGG reaction, so a group may be only a fragment of its pathway. Arrows are two-way because the pipeline did not curate directions.

1. L-Phenylalanine:2-oxoglutarate aminotransferase, EC 2.6.1.1, 2.6.1.24, 2.6.1.42, 2.6.1.5, 2.6.1.57, 2.6.1.58, 2.6.1.60, 2.6.1.7, 2.6.1.9
   2-oxoglutarate + L-phenylalanine ⇌ keto-phenylpyruvate + L-glutamate  (intracellular)
   Genes: Suden_0471 or Suden_1134 or MetaCyc_GH9P_1178_MONOMER or MetaCyc_GH9P_1960_MONOMER

2. L-phenylalanine:pyruvate aminotransferase, EC 2.6.1.58
   pyruvate + L-phenylalanine ⇌ keto-phenylpyruvate + L-alanine zwitterion  (intracellular)
   Genes: Suden_0471 or Suden_1134

3. (S)-2-Amino-6-oxohexanoate hydro-lyase (spontaneous), EC 1.4.1.18
   H(+) + H2O + L-1-piperideine-6-carboxylate ⇌ allysine zwitterion  (intracellular)

4. L-Lysine:NAD+ 6-oxidoreductase (deaminating), EC 1.4.1.18
   H2O + L-lysinium(1+) + NAD(+) ⇌ H(+) + NADH(2-) + NH4(+) + allysine zwitterion  (intracellular)

Genes: Suden_0471, Suden_1134, MetaCyc_GH9P_1178_MONOMER, MetaCyc_GH9P_1960_MONOMER